AGORA 1.03 Clostridium sp. L2-50, a genome-scale metabolic model of Clostridium sp. L2-50: subsystems with one or two reactions

Tropane, piperidine and pyridine alkaloid biosynthesis
- L-allysine -> H2O + H+ + 1-piperideine-6-carboxylate in the cytosol. 2-Aminoadipate 6-semialdehyde (EC 1.2.1.31, 1.4.1.18), no gene assigned.

Glutathione metabolism
- L-cysteinylglycine + H2O -> L-cysteine + Glycine in the cytosol. Alanyl Aminopeptidase (Cys-Gly) (EC 3.4.11.1, 3.4.11.2, 3.4.11.23), encoded by 411489.7.peg.1484 or 411489.7.peg.2291 or 411489.7.peg.623.

beta-Alanine metabolism
- L-aspartate(1-) + H+ -> beta-alanine + CO2 in the cytosol. Aspartate 1-Decarboxylase (EC 4.1.1.11, 4.1.1.15), encoded by 411489.7.peg.1700.

Nitrogen metabolism
- Carbamate + 2 H+ <-> CO2 + Ammonium in the cytosol. carbamate hydro-lyase, no gene assigned.

Benzoate degradation
- 2-Carboxy-2,5-dihydro-5-oxofuran-2-acetate + H+ -> 5-Oxo-4,5-dihydrofuran-2-acetate + CO2 in the cytosol. 4-carboxymuconolactone decarboxylase (EC 4.1.1.44), encoded by 411489.7.peg.176 and 411489.7.peg.178 and 411489.7.peg.179.

Heme synthesis
- Coproporphyrinogen III + 2 H+ + O2 -> 2 CO2 + 2 H2O + Protoporphyrinogen IX in the cytosol. Coproporphyrinogen Oxidase (O2 Required) (EC 1.3.3.3), encoded by 411489.7.peg.2536.

Fructose and mannose metabolism
- D-Fructose 1-phosphate <-> Dihydroxyacetone phosphate + D-Glyceraldehyde in the cytosol. D-Fructose 1-Phosphate D-Glyceraldehyde-3-Phosphate-Lyase (EC 4.1.2.13), encoded by 411489.7.peg.1555.
- ATP + D-Fructose -> ADP + D-Fructose 6-phosphate + H+ in the cytosol. Hexokinase (D-Fructose:ATP) (EC 2.7.1.1, 2.7.1.4), encoded by 411489.7.peg.1952.

Nucleotide sugar metabolism
- dTTP + D-Glucose 1-phosphate + H+ -> dTDP-glucose(2-) + Diphosphate in the cytosol. Glucose-1-Phosphate Thymidylyltransferase (EC 2.7.7.24), encoded by 411489.7.peg.1099.
- dTDP-glucose(2-) -> dTDP-4-dehydro-6-deoxy-alpha-D-glucose(2-) + H2O in the cytosol. DTDPglucose 4, 6-Dehydratase (EC 4.2.1.46), encoded by 411489.7.peg.1100 or 411489.7.peg.2110.

tRNA Charging
- ATP + L-glutamate(1-) + tRNA (Glu) -> AMP + L-Glutamyl-tRNA(Glu) + Diphosphate in the cytosol. Glutamyl-tRNA synthetase (EC 6.1.1, 6.1.1.17, 6.1.1.24), encoded by 411489.7.peg.246.

Tetrahydrobiopterin metabolism
- GTP + H2O -> 7,8-dihydroneopterin 3-triphosphate(4-) + Formate + H+ in the cytosol. GTP Cyclohydrolase I (EC 3.5.4.16), encoded by 411489.7.peg.1184.

Miscellaneous
- CO2 + H2O <-> H+ + Bicarbonate in the cytosol. Carboxylic Acid Dissociation, no gene assigned.

Biosynthesis of siderophore group nonribosomal peptides
- H2O + Isochorismate -> 2,3-Dihydro-2,3-dihydroxybenzoate + pyruvate in the cytosol. isochorismatase (EC 3.3.2.1), encoded by 411489.7.peg.2367.

Oxidative phosphorylation
- H2O + Diphosphate -> H+ + 2 phosphate in the cytosol. Inorganic Diphosphatase (EC 3.6.1.1), encoded by 411489.7.peg.652.

Pentose and glucuronate interconversions
- L-Ribulose 5-phosphate <-> L-Xylulose 5-phosphate in the cytosol. L-ribulose-5-phosphate 3-epimerase, encoded by 411489.7.peg.1384.
- H2O + 2 NAD+ + UDPglucose <-> 3 H+ + 2 NADH + UDP-D-glucuronate in the cytosol. UDPglucoseNAD+ oxidoreductase, encoded by 411489.7.peg.1270.

Others
- 5-Hydroxyisourate + H2O <-> (R)-Allantoin + CO2 in the cytosol. RE3351C, no gene assigned.

ROS detoxification
- Hydrogen peroxide + Reduced thioredoxin -> 2 H2O + Oxidized thioredoxin in the cytosol. hydrogen peroxide reductase (thioredoxin) (EC 1.11.1.15, 1.11.1.16), encoded by 411489.7.peg.1933 or 411489.7.peg.735.

Vitamin B12 metabolism
- H+ + L-Threonine O-3-phosphate -> D-1-Aminopropan-2-ol O-phosphate + CO2 in the cytosol. threonine-phosphate decarboxylase, encoded by 411489.7.peg.1727.

Sulfur metabolism
- H+ + NADPH + Oxidized thioredoxin <-> NADP+ + Reduced thioredoxin in the cytosol. Thioredoxin reductase (EC 1.8.1.9), no gene assigned.